Pathway: Bacterial chemotaxis - Agarivorans sp. B2Z047
KEGG pathway agq02030
Organism: Agarivorans sp. B2Z047 (Prokaryotes > Bacteria > other Gammaproteobacteria > Agarivorans)
Projected from a reference pathway through KEGG orthologs, so not all of it need apply to this organism.
Class: Cellular Processes > Cell motility

Interactions and regulation (reference wiring, genes placed by orthology)
* Key: -> activation, -| inhibition, => induced expression, =| repressed expression, --- binding, -+- dissociation, ..> indirect effect, -/- lost interaction, ... state change.
* LQZ07_16325 [cheA] -> cheY/LQZ07_12855 [cheY]; LQZ07_16320 [cheB]; LQZ07_07375 [cheV]/LQZ07_15915 [cheV]/LQZ07_23560 [cheV] (phosphorylation)
* LQZ07_16320 [cheB] -> LQZ07_02095 [mcp] group (LQZ07_02095 [mcp], LQZ07_08090 [mcp], LQZ07_08095 [mcp], LQZ07_15430 [mcp], LQZ07_17815 [mcp], LQZ07_20125 [mcp], LQZ07_20255 [mcp], LQZ07_20900 [mcp], LQZ07_00430 [mcp], LQZ07_00645 [mcp], LQZ07_02745 [mcp], LQZ07_03365 [mcp], LQZ07_15115 [mcp], LQZ07_18875 [mcp], LQZ07_22630 [mcp]); LQZ07_06380 [aer]/LQZ07_17855 [aer]/LQZ07_20095 [aer] (demethylation, inhibition)
* LQZ07_06380 [aer]/LQZ07_17855 [aer]/LQZ07_20095 [aer] -> the complex of LQZ07_16295 [cheW]/LQZ07_16300 [cheW] + LQZ07_16325 [cheA]
* LQZ07_02095 [mcp] group -> the complex of LQZ07_16295 [cheW]/LQZ07_16300 [cheW] + LQZ07_16325 [cheA]
* cheY/LQZ07_12855 [cheY] ..> the complex of fliN + fliM + fliG
* the complex of fliN + fliM + fliG ..> the complex of pomA/LQZ07_16315 [motA] + LQZ07_18080 [motB]
* LQZ07_15910 [cheR] -> LQZ07_02095 [mcp] group; LQZ07_06380 [aer]/LQZ07_17855 [aer]/LQZ07_20095 [aer] (methylation, inhibition)
* LQZ07_16330 [cheZ] -| cheY/LQZ07_12855 [cheY] (dephosphorylation)
* LQZ07_05345 [cheX] -| cheY/LQZ07_12855 [cheY] (dephosphorylation)
* fliN -| cheY/LQZ07_12855 [cheY] (dephosphorylation)
* Maltose -> malE
* D-Ribose -> LQZ07_05735 [rbsB]
* Dipeptide -> LQZ07_18130 [dppA]

Genes
* LQZ07_02095: methyl-accepting chemotaxis protein [K03406]
* LQZ07_08090: methyl-accepting chemotaxis protein [K03406]
* LQZ07_08095: methyl-accepting chemotaxis protein [K03406]
* LQZ07_15430: methyl-accepting chemotaxis protein [K03406]
* LQZ07_17815: methyl-accepting chemotaxis protein [K03406]
* LQZ07_20125: methyl-accepting chemotaxis protein [K03406]
* LQZ07_20255: methyl-accepting chemotaxis protein [K03406]
* LQZ07_20900: methyl-accepting chemotaxis protein [K03406]
* LQZ07_00430: methyl-accepting chemotaxis protein [K03406]
* LQZ07_00645: methyl-accepting chemotaxis protein [K03406]
* LQZ07_02745: methyl-accepting chemotaxis protein [K03406]
* LQZ07_03365: methyl-accepting chemotaxis protein [K03406]
* LQZ07_15115: methyl-accepting chemotaxis protein [K03406]
* LQZ07_18875: methyl-accepting chemotaxis protein [K03406]
* LQZ07_22630: methyl-accepting chemotaxis protein [K03406]
* LQZ07_06380: methyl-accepting chemotaxis protein [K03776]
* LQZ07_17855: methyl-accepting chemotaxis protein [K03776]
* LQZ07_20095: methyl-accepting chemotaxis protein [K03776]
* malE (LQZ07_07615): maltose/maltodextrin ABC transporter substrate-binding protein MalE [K10108]
* malE (LQZ07_15145): maltose/maltodextrin ABC transporter substrate-binding protein MalE [K10108]
* LQZ07_05735: substrate-binding domain-containing protein [K10439]
* LQZ07_18130: ABC transporter substrate-binding protein [K12368]
* LQZ07_16325: chemotaxis protein CheA [K03407; EC 2.7.13.3]
* LQZ07_16295: chemotaxis protein CheW [K03408]
* LQZ07_16300: chemotaxis protein CheW [K03408]
* LQZ07_12855: response regulator [K03413]
* cheY (LQZ07_16335): chemotaxis response regulator CheY [K03413]
* LQZ07_16330: protein phosphatase CheZ [K03414]
* LQZ07_05345: chemotaxis protein CheX [K03409]
* LQZ07_16320: chemotaxis response regulator protein-glutamate methylesterase [K03412; EC 3.1.1.61, 3.5.1.44]
* LQZ07_07375: chemotaxis protein CheV [K03415]
* LQZ07_15915: chemotaxis protein CheV [K03415]
* LQZ07_23560: chemotaxis protein [K03415]
* LQZ07_15910: protein-glutamate O-methyltransferase CheR [K00575; EC 2.1.1.80]
* fliG (LQZ07_16420): flagellar motor switch protein FliG [K02410]
* fliM (LQZ07_16390): flagellar motor switch protein FliM [K02416]
* fliN (LQZ07_16385): flagellar motor switch protein FliN [K02417]
* LQZ07_16315: flagellar motor protein [K02556]
* pomA (LQZ07_18085): flagellar motor protein PomA [K02556]
* LQZ07_18080: flagellar motor protein MotB [K02557]
